# Cardiolipin Biosynthesis CL(8:0/i-17:0/i-20:0/i-24:0) (SMP0451451)

Organism: Homo sapiens
Category: Metabolite Pathway / Metabolic

## Reactions among these elements
1. Dihydroxyacetone phosphate + NADH => Glycerol 3-phosphate + NAD; catalysed by Glycerol-3-phosphate dehydrogenase [NAD(+)], cytoplasmic (GPD1)
2. Octanoyl-CoA + Glycerol 3-phosphate => Coenzyme A + LysoPA(8:0/0:0); catalysed by Glycerol-3-phosphate acyltransferase (GPAM)
3. LysoPA(8:0/0:0) + Isoheptadecanoyl-CoA => Coenzyme A + PA(8:0/i-17:0); catalysed by 1-Acyl-sn-glycerol-3-phosphate acyltransferase epsilon

## Proteins
Glycerol-3-phosphate dehydrogenase [NAD(+)], cytoplasmic (GPD1, P21695); 1-Acyl-sn-glycerol-3-phosphate acyltransferase epsilon (AGPAT5, Q9NUQ2); Phosphatidate cytidylyltransferase 2 (CDS2, O95674); CDP-diacylglycerol--glycerol-3-phosphate 3-phosphatidyltransferase, mitochondrial (PGS1, Q32NB8); Phosphatidylglycerophosphatase and protein-tyrosine phosphatase 1 (PTPMT1, Q8WUK0); Cardiolipin synthase (CRLS1, Q9UJA2); Glycerol-3-phosphate acyltransferase

## Genes in the diagram
GPAM

## Metabolites
CDP-DG(i-20:0/i-24:0); Coenzyme A; Cytidine monophosphate; Cytidine triphosphate; Dihydroxyacetone phosphate; Glycerol 3-phosphate; Hydrogen Ion; Isoheptadecanoyl-CoA; LysoPA(8:0/0:0); NAD; NADH; Octanoyl-CoA; PA(8:0/i-17:0); PG(16:0/16:0); Phosphate; Pyrophosphate; Water

## Summary
Cardiolipin (CL) is an important component of the inner mitochondrial membrane where it constitutes about 20% of the total lipid composition. It is essential for the optimal function of numerous enzymes that are involved in mitochondrial energy metabolism (Wikipedia). Cardiolipin biosynthesis occurs mainly in the mitochondria, but there also exists an alternative synthesis route for CDP-diacylglycerol that takes place in the endoplasmic reticulum. This second route may supplement this pathway. All membrane-localized enzymes are coloured dark green in the image. First, dihydroxyacetone phosphate (or glycerone phosphate) from glycolysis is used by the cytosolic enzyme glycerol-3-phosphate dehydrogenase [NAD(+)] to synthesize sn-glycerol 3-phosphate. Second, the mitochondrial outer membrane enzyme glycerol-3-phosphate acyltransferase esterifies an acyl-group to the sn-1 position of sn-glycerol 3-phosphate to form 1-acyl-sn-glycerol 3-phosphate (lysophosphatidic acid or LPA). Third, the enzyme 1-acyl-sn-glycerol-3-phosphate acyltransferase converts LPA into phosphatidic acid (PA or 1,2-diacyl-sn-glycerol 3-phosphate) by esterifying an acyl-group to the sn-2 position of the glycerol backbone. PA is then transferred to the inner mitochondrial membrane to continue cardiolipin synthesis. Fourth, magnesium-dependent phosphatidate cytidylyltransferase catalyzes the conversion of PA into CDP-diacylglycerol. Fifth, CDP-diacylglycerol--glycerol-3-phosphate 3-phosphatidyltransferase synthesizes phosphatidylglycerophosphate (PGP). Sixth, phosphatidylglycerophosphatase and protein-tyrosine phosphatase dephosphorylates PGP to form phosphatidylglycerol (PG). Last, cardiolipin synthase catalyzes the synthesis of cardiolipin by transferring a phosphatidyl group from a second CDP-diacylglycerol to PG. It requires a divalent metal cation cofactor.

## References
PMID 16678169, PMID 21173190, PMID 22409430, PMID 16460752, PMID 24549054, PMID 7772607, PMID 14702039, PMID 17974005